Vitamin B6 metabolism in Geobacillus sp. (strain WCH70)
Subsystem of Path2Models BMID000000141099, a genome-scale metabolic model of Geobacillus sp. (strain WCH70). It holds 16 reactions and 10 genes.
The model assigns no subsystems; reactions are grouped by the KEGG pathway of their KEGG reaction, so a group may be only a fragment of its pathway. Arrows are two-way because the pipeline did not curate directions.

1. ATP:pyridoxal 5'-phosphotransferase, EC 2.7.1.35
   H(+) + pyridoxamine 5'-phosphate(1-) + ADP ⇌ ATP + pyridoxaminium(1+)  (intracellular)
   Genes: GWCH70_3381 or MetaCyc_GH2C_3495_MONOMER
   KEGG R02493

2. pyridoxamine-5'-phosphate phosphohydrolase, EC 3.1.3.74
   H2O + pyridoxamine 5'-phosphate(1-) ⇌ pyridoxaminium(1+) + phosphate  (intracellular)
   Genes: GWCH70_3381
   KEGG R02494

3. ATP:pyridoxine 5'-phosphotransferase, EC 2.7.1.-, 2.7.1.35
   H(+) + pyridoxine 5'-phosphate(2-) + ADP ⇌ ATP + pyridoxine  (intracellular)
   Genes: GWCH70_3381 or MetaCyc_GH2C_3495_MONOMER
   KEGG R01909

4. pyridoxine-5'-phosphate phosphohydrolase, EC 3.1.3.74
   H2O + pyridoxine 5'-phosphate(2-) ⇌ pyridoxine + phosphate  (intracellular)
   Genes: GWCH70_3381
   KEGG R01911

5. Pyridoxamine-5'-phosphate:oxygen oxidoreductase (deaminating), EC 1.4.3.5
   H2O + pyridoxamine 5'-phosphate(1-) + dioxygen ⇌ NH4(+) + pyridoxal 5'-phosphate + hydrogen peroxide  (intracellular)
   Genes: MetaCyc_GH2C_2036_MONOMER
   KEGG R00277

6. Pyridoxal 5-phosphate synthase, EC 4.3.3.6
   H(+) + pyridoxal 5'-phosphate + 3 H2O + L-glutamate + phosphate ⇌ D-ribulose 5-phosphate(2-) + L-glutamine zwitterion + D-glyceraldehyde 3-phosphate  (intracellular)
   Genes: GWCH70_0012 or GWCH70_0011
   KEGG R07456

7. ATP:pyridoxal 5'-phosphotransferase, EC 2.7.1.35
   H(+) + pyridoxal 5'-phosphate + ADP ⇌ ATP + pyridoxal  (intracellular)
   Genes: GWCH70_3381 or MetaCyc_GH2C_3495_MONOMER
   KEGG R00174

8. pyridoxal-5'-phosphate phosphohydrolase, EC 3.1.3.74
   pyridoxal + phosphate ⇌ pyridoxal 5'-phosphate + H2O  (intracellular)
   Genes: GWCH70_3381
   KEGG R00173

9. Pyridoxine 5-phosphate:oxygen oxidoreductase, EC 1.4.3.5
   dioxygen + pyridoxine 5'-phosphate(2-) ⇌ pyridoxal 5'-phosphate + hydrogen peroxide  (intracellular)
   KEGG R00278

10. R07406, EC 1.1.1.262
   2 H(+) + (2S)-2-amino-3-oxo-4-(phosphonatooxy)butanoate ⇌ 3-ammonio-2-oxopropyl phosphate(1-) + CO(2)  (intracellular)
   KEGG R07406

11. pyridoxine 5'-phosphate synthase, EC 2.6.99.2
   H(+) + 2 H2O + pyridoxine 5'-phosphate(2-) + phosphate ⇌ 3-ammonio-2-oxopropyl phosphate(1-) + 1-deoxy-D-xylulose 5-phosphate(2-)  (intracellular)
   KEGG R05838

12. O-Phospho-4-hydroxy-L-threonine phospho-lyase (adding water), EC 4.2.3.1
   H2O + 4-(phosphonooxy)-L-threonine ⇌ 4-hydroxy-L-threonine + phosphate  (intracellular)
   Genes: GWCH70_2895
   KEGG R05086

13. O-Phospho-4-hydroxy-L-threonine:2-oxoglutarate aminotransferase, EC 2.6.1.52
   2-oxoglutarate + 4-(phosphonooxy)-L-threonine ⇌ (R)-3-hydroxy-2-oxo-4-(phosphonatoooxy)butanoate + L-glutamate  (intracellular)
   Genes: GWCH70_0638 or MetaCyc_GH2C_723_MONOMER
   KEGG R05085

14. 4-phospho-D-erythronate:NAD+ 2-oxidoreductase, EC 1.1.1.290
   H(+) + NADH(2-) + (R)-3-hydroxy-2-oxo-4-(phosphonatoooxy)butanoate ⇌ 4-O-phosphonato-D-erythronate(3-) + NAD(+)  (intracellular)
   Genes: MetaCyc_GH2C_2292_MONOMER
   KEGG R04210

15. D-erythrose 4-phosphate:NAD+ oxidoreductase, EC 1.2.1.72
   H2O + D-erythrose 4-phosphate(2-) + NAD(+) ⇌ 2 H(+) + NADH(2-) + 4-O-phosphonato-D-erythronate(3-)  (intracellular)
   Genes: MetaCyc_GH2C_2766_MONOMER
   KEGG R01825

16. NAD-dependent threonine 4-phosphate dehydrogenase, EC 1.1.1.262
   2 H(+) + NADH(2-) + (2S)-2-amino-3-oxo-4-(phosphonatooxy)butanoate ⇌ 4-(phosphonooxy)-L-threonine + NAD(+)  (intracellular)
   KEGG R05681

Genes: GWCH70_0012, GWCH70_0011, GWCH70_3381, MetaCyc_GH2C_3495_MONOMER, GWCH70_2895, GWCH70_0638, MetaCyc_GH2C_723_MONOMER, MetaCyc_GH2C_2036_MONOMER, MetaCyc_GH2C_2292_MONOMER, MetaCyc_GH2C_2766_MONOMER